P1_B8 (Mvgnu/glyclact): Murein Recycling
Organism: an organism or community that the file does not name
33 reactions and 18 genes.
The model file names no subsystems; reactions are grouped by the subsystem or pathway that their identifiers have in BiGG, VMH, KEGG or MetaCyc, so a group may be only a fragment of its pathway.

- L-alanine-D-glutamate <-> L-alanine-L-glutamate in the cytosol. L-alanyl-gamma-glutamate epimerase (EC 5.1.1.20), encoded by MOOJMJEB_06047. Rhea 28394, 28395; KEGG R10938; MetaNetX MNXR95690.
- L-alanine-L-glutamate + H2O -> L-Alanine + L-Glutamate in the cytosol. L-alanyl-gamma-L-glutamate peptidase (EC 3.4.13.18), encoded by MOOJMJEB_02347. Rhea 29335, 29336; MetaNetX MNXR101011.
- H2O + Two disacharide linked murein units, tripeptide crosslinked tetrapeptide (A2pm->D-ala) (middle of chain) -> Two linked disacharide tetrapeptide and tripeptide murein units (uncrosslinked, middle of chain) in the periplasm. Murein D,D-endopeptidase (murein3px4p) (periplasm), encoded by MOOJMJEB_01417 or MOOJMJEB_02406. MetaNetX MNXR101435.
- Two linked disacharide tetrapeptide and tripeptide murein units (uncrosslinked, middle of chain) -> N-Acetyl-D-glucosamine(anhydrous)N-Acetylmuramyl-tripeptide + N-Acetyl-D-glucosamine(anhydrous)N-Acetylmuramyl-tetrapeptide in the periplasm. Murein lytic transglycosylase (murein4p3p) (periplasm), encoded by MOOJMJEB_01763. MetaNetX MNXR143246.
- N-Acetyl-D-glucosamine(anhydrous)N-Acetylmuramyl-tripeptide + H2O -> L-alanine-D-glutamate-meso-2,6-diaminoheptanedioate + N-Acetyl-D-glucosamine(anhydrous)N-Acetylmuramic acid in the periplasm. N-Acetyl-D-glucosamine(anhydrous)N-Acetylmuramyl-tripeptide amidase (periplasm), encoded by MOOJMJEB_00966 or MOOJMJEB_01448. MetaNetX MNXR95543.
- L-alanine-D-glutamate-meso-2,6-diaminoheptanedioate [periplasm] + ATP [cytosol] + H2O [cytosol] -> L-alanine-D-glutamate-meso-2,6-diaminoheptanedioate [cytosol] + ADP [cytosol] + H+ [cytosol] + Phosphate [cytosol]. Tripeptide (LalaDgluMdap) transport via ABC system (periplasm), encoded by MOOJMJEB_03934 or (MOOJMJEB_00529 and MOOJMJEB_00984) or (MOOJMJEB_00984 and MOOJMJEB_01788 and MOOJMJEB_01792). MetaNetX MNXR94970.
- L-alanine-D-glutamate-meso-2,6-diaminoheptanedioate + ATP + UDP-N-acetylmuramate -> ADP + H+ + Phosphate + UDP-N-acetylmuramoyl-L-alanyl-D-gamma-glutamyl-meso-2,6-diaminopimelate in the cytosol. UDP-N-acetylmuramate:L-alanyl-gamma-D-glutamyl-meso-diaminopimelate ligase, no gene assigned. MetaNetX MNXR143440.
- N-Acetyl-D-glucosamine(anhydrous)N-Acetylmuramyl-tetrapeptide + H2O -> L-alanine-D-glutamate-meso-2,6-diaminoheptanedioate-D-alanine + N-Acetyl-D-glucosamine(anhydrous)N-Acetylmuramic acid in the periplasm. N-Acetyl-D-glucosamine(anhydrous)N-Acetylmuramyl-tetrapeptide amidase (periplasm), encoded by MOOJMJEB_00966 or MOOJMJEB_01448. MetaNetX MNXR95546.
- L-alanine-D-glutamate-meso-2,6-diaminoheptanedioate-D-alanine + H2O -> L-alanine-D-glutamate-meso-2,6-diaminoheptanedioate + D-Alanine in the periplasm. Tetrapeptide L,D-carboxypeptidase (periplasm), encoded by MOOJMJEB_01417. MetaNetX MNXR95049.
- L-alanine-D-glutamate-meso-2,6-diaminoheptanedioate-D-alanine [periplasm] + ATP [cytosol] + H2O [cytosol] -> L-alanine-D-glutamate-meso-2,6-diaminoheptanedioate-D-alanine [cytosol] + ADP [cytosol] + H+ [cytosol] + Phosphate [cytosol]. Tetrapeptide (LalaDgluMdapDala) transport via ABC system (periplasm), encoded by MOOJMJEB_03934 or (MOOJMJEB_00529 and MOOJMJEB_00984) or (MOOJMJEB_00984 and MOOJMJEB_01788 and MOOJMJEB_01792). MetaNetX MNXR95050.
- L-alanine-D-glutamate-meso-2,6-diaminoheptanedioate-D-alanine + H2O -> L-alanine-D-glutamate-meso-2,6-diaminoheptanedioate + D-Alanine in the cytosol. Tetrapeptide L,D-carboxypeptidase, encoded by MOOJMJEB_00986 or MOOJMJEB_03222. MetaNetX MNXR95049.
- L-alanine-D-glutamate-meso-2,6-diaminoheptanedioate-D-alanine + ATP + UDP-N-acetylmuramate -> ADP + H+ + Phosphate + UDP-N-acetylmuramoyl-L-alanyl-D-gamma-glutamyl-meso-2,6-diaminopimelate-D-alanine in the cytosol. UDP-N-acetylmuramate:L-alanyl-gamma-D-glutamyl-meso-diaminopimelate-D-alanine ligase, no gene assigned. MetaNetX MNXR143441.
- H2O + UDP-N-acetylmuramoyl-L-alanyl-D-gamma-glutamyl-meso-2,6-diaminopimelate-D-alanine -> D-Alanine + UDP-N-acetylmuramoyl-L-alanyl-D-gamma-glutamyl-meso-2,6-diaminopimelate in the cytosol. UDP-N-acetylmuramoyl-L-alanyl-D-gamma-glutamyl-meso-2,6-diaminopimelate-D-alanine L,D-carboxypeptidase, encoded by MOOJMJEB_00986 or MOOJMJEB_03222. MetaNetX MNXR105116.
- N-Acetyl-D-glucosamine(anhydrous)N-Acetylmuramyl-tetrapeptide + H2O -> D-Alanine + N-Acetyl-D-glucosamine(anhydrous)N-Acetylmuramyl-tripeptide in the periplasm. N-Acetyl-D-glucosamine(anhydrous)N-Acetylmuramyl-tetrapeptide L,D-carboxypeptidase (periplasmic), encoded by MOOJMJEB_01417. MetaNetX MNXR95547.
- N-Acetyl-D-glucosamine(anhydrous)N-Acetylmuramyl-tetrapeptide [periplasm] + H+ [periplasm] -> N-Acetyl-D-glucosamine(anhydrous)N-Acetylmuramyl-tetrapeptide [cytosol] + H+ [cytosol]. GlcNAc-anhMurNAc tetrapeptide transport in via proton symport (periplasm), no gene assigned. MetaNetX MNXR95549.
- N-Acetyl-D-glucosamine(anhydrous)N-Acetylmuramyl-tetrapeptide + H2O -> L-alanine-D-glutamate-meso-2,6-diaminoheptanedioate-D-alanine + N-Acetyl-D-glucosamine(anhydrous)N-Acetylmuramic acid in the cytosol. N-Acetyl-D-glucosamine(anhydrous)N-Acetylmuramyl-tetrapeptide amidase, encoded by MOOJMJEB_00330 or MOOJMJEB_01448. MetaNetX MNXR95546.
- N-Acetyl-D-glucosamine(anhydrous)N-Acetylmuramic acid + H2O -> N-Acetyl-D-glucosamine + 1,6-anhydrous-N-Acetylmuramate in the cytosol. N-Acetyl-D-glucosamine(anhydrous)N-Acetylmuramyl beta -1,4-N-acetylglucosaminidase, no gene assigned. MetaNetX MNXR95550.
- N-Acetyl-D-glucosamine + ATP -> N-Acetyl-D-glucosamine 6-phosphate + ADP + H+ in the cytosol. N-acetylglucosamine kinase (EC 2.7.1.59), encoded by MOOJMJEB_01458. Rhea 17417, 17418; KEGG R01201; MetaNetX MNXR95249.
- 1,6-anhydrous-N-Acetylmuramate + ATP + H2O -> N-acetylmuramate 6-phosphate + ADP + H+ in the cytosol. 1,6-anhydrous-N-Acetylmuramate kinase, encoded by MOOJMJEB_01461. MetaNetX MNXR95840.
- N-Acetyl-D-glucosamine(anhydrous)N-Acetylmuramyl-tetrapeptide + H2O -> D-Alanine + N-Acetyl-D-glucosamine(anhydrous)N-Acetylmuramyl-tripeptide in the cytosol. N-Acetyl-D-glucosamine(anhydrous)N-Acetylmuramyl-tetrapeptide L,D-carboxypeptidase, encoded by MOOJMJEB_00986 or MOOJMJEB_03222. MetaNetX MNXR95547.
- N-Acetyl-D-glucosamine(anhydrous)N-Acetylmuramyl-tripeptide + H2O -> L-alanine-D-glutamate-meso-2,6-diaminoheptanedioate + N-Acetyl-D-glucosamine(anhydrous)N-Acetylmuramic acid in the cytosol. N-Acetyl-D-glucosamine(anhydrous)N-Acetylmuramyl-tripeptide amidase, encoded by MOOJMJEB_00330 or MOOJMJEB_01448. MetaNetX MNXR95543.
- N-Acetyl-D-glucosamine(anhydrous)N-Acetylmuramyl-tetrapeptide + H2O -> N-Acetyl-D-glucosamine + 1,6-anhydrous-N-Acetylmuramyl-tetrapeptide in the cytosol. N-Acetyl-D-glucosamine(anhydrous)N-Acetylmuramyl-tetrapeptide beta -1,4-N-acetylglucosaminidase, no gene assigned. MetaNetX MNXR95548.
- 1,6-anhydrous-N-Acetylmuramyl-tetrapeptide + H2O -> L-alanine-D-glutamate-meso-2,6-diaminoheptanedioate-D-alanine + 1,6-anhydrous-N-Acetylmuramate in the cytosol. Anhydrous-N-Acetylmuramyl-tetrapeptide amidase, encoded by MOOJMJEB_00330 or MOOJMJEB_01448. MetaNetX MNXR95793.
- 1,6-anhydrous-N-Acetylmuramyl-tetrapeptide + H2O -> D-Alanine + 1,6-anhydrous-N-Acetylmuramyl-tripeptide in the cytosol. Anhydrous-N-Acetylmuramyl-tetrapeptide L,D-carboxypeptidase, encoded by MOOJMJEB_00986 or MOOJMJEB_03222. MetaNetX MNXR95794.
- 1,6-anhydrous-N-Acetylmuramyl-tripeptide + H2O -> L-alanine-D-glutamate-meso-2,6-diaminoheptanedioate + 1,6-anhydrous-N-Acetylmuramate in the cytosol. Anhydrous-N-Acetylmuramyl-tripeptide amidase, encoded by MOOJMJEB_00330 or MOOJMJEB_01448. MetaNetX MNXR95792.
- H2O + Two disacharide linked murein units, pentapeptide crosslinked tetrapeptide (A2pm->D-ala) (middle of chain) -> Two linked disacharide pentapeptide and tetrapeptide murein units (uncrosslinked, middle of chain) in the periplasm. Murein D,D-endopeptidase (murein5px4p) (periplasm), encoded by MOOJMJEB_01417 or MOOJMJEB_02406. MetaNetX MNXR101436.
- H2O + Three disacharide linked murein units (tetrapeptide crosslinked tetrapeptide (A2pm->D-ala) & tetrapeptide corsslinked tetrapeptide (A2pm->D-ala)) (middle of chain) -> Three disacharide linked murein units (tetrapeptide crosslinked tetrapeptide (A2pm->D-ala), one uncrosslinked tetrapaptide) (middle of chain) in the periplasm. Murein D,D-endopeptidase (murein4px4px4p) (periplasm), encoded by MOOJMJEB_01417 or MOOJMJEB_02406. MetaNetX MNXR143211.
- Three disacharide linked murein units (tetrapeptide crosslinked tetrapeptide (A2pm->D-ala), one uncrosslinked tetrapaptide) (middle of chain) -> N-Acetyl-D-glucosamine(anhydrous)N-Acetylmuramyl-tetrapeptide + Two disacharide linked murein units, tetrapeptide corsslinked tetrapeptide (A2pm->D-ala) (middle of chain) in the periplasm. Murein lytic transglycosylase (murein4px4p4p) (periplasm), encoded by MOOJMJEB_01763. MetaNetX MNXR143248.
- H2O + Two disacharide linked murein units, tetrapeptide corsslinked tetrapeptide (A2pm->D-ala) (middle of chain) -> Two linked disacharide tetrapeptide murein units (uncrosslinked, middle of chain) in the periplasm. Murein D,D-endopeptidase (murein4px4p) (periplasm), encoded by MOOJMJEB_01417 or MOOJMJEB_02406. MetaNetX MNXR143210.
- Two linked disacharide tetrapeptide murein units (uncrosslinked, middle of chain) -> 2 N-Acetyl-D-glucosamine(anhydrous)N-Acetylmuramyl-tetrapeptide in the periplasm. Murein lytic transglycosylase (murein4p4p) (periplasm), encoded by MOOJMJEB_01763. MetaNetX MNXR143245.
- H2O + Two disacharide linked murein units, tripeptide crosslinked tripeptide (A2pm->A2pm) (middle of chain) -> Two linked disacharide tripeptide murein units (uncrosslinked, middle of chain) in the periplasm. Murein L,D-endopeptidase (murein3px3p) (periplasm), encoded by MOOJMJEB_01964 or MOOJMJEB_02406. MetaNetX MNXR143242.
- Two linked disacharide tripeptide murein units (uncrosslinked, middle of chain) -> 2 N-Acetyl-D-glucosamine(anhydrous)N-Acetylmuramyl-tripeptide in the periplasm. Murein lytic transglycosylase (murein3p3p) (periplasm), encoded by MOOJMJEB_01763. MetaNetX MNXR143247.
- H2O + Two disacharide linked murein units, pentapeptide corsslinked tripeptide (A2pm->A2pm) (middle of chain) -> Two linked disacharide pentapeptide and tripeptide murein units (uncrosslinked, middle of chain) in the periplasm. Murein L,D-endopeptidase (murein5px3p) (periplasm), encoded by MOOJMJEB_01964 or MOOJMJEB_02406. MetaNetX MNXR143243.

Genes: MOOJMJEB_03934, MOOJMJEB_00529, MOOJMJEB_00984, MOOJMJEB_01788, MOOJMJEB_01792, MOOJMJEB_00986, MOOJMJEB_03222, MOOJMJEB_01417, MOOJMJEB_01458, MOOJMJEB_00330, MOOJMJEB_01448, MOOJMJEB_00966, MOOJMJEB_06047, MOOJMJEB_01461, MOOJMJEB_02347, MOOJMJEB_02406, MOOJMJEB_01964, MOOJMJEB_01763